# Biosynthesis of secondary metabolites - Vitis riparia (riverbank grape) (part 1 of 5)
KEGG pathway vri01110
Organism: Vitis riparia (riverbank grape) (Eukaryotes > Plants > Eudicots > Grape family)
The steps and any description are KEGG's general ones. This genome's genes are matched to them by orthology.
Class: Pathway map

Jasmonic acid biosynthesis (module M00113, complete in this genome):
1) (9Z,12Z,15Z)-Octadecatrienoic acid <=> 13(S)-HPOT. (9Z,12Z,15Z)-Octadecatrienoic acid + Oxygen <=> 13(S)-HPOT (R07869, EC 1.13.11.12). Catalysed by lipoxygenase: 117915560, 117915603, 117915604, 117915616, 117915954, 117915956, 117916870, 117917725, 117917829, 117922205, 117923587, 117928650, 117928981, 117929396.
2) 13(S)-HPOT <=> (9Z,15Z)-(13S)-12,13-Epoxyoctadeca-9,11,15-trienoic acid. 13(S)-HPOT <=> (9Z,15Z)-(13S)-12,13-Epoxyoctadeca-9,11,15-trienoic acid + H2O (R07863, EC 4.2.1.92). Catalysed by hydroperoxide dehydratase: 117907125, 117910859, 117911494.
3) (9Z,15Z)-(13S)-12,13-Epoxyoctadeca-9,11,15-trienoic acid <=> (9S,13S,15Z)-12-Oxophyto-10,15-dienoate (R03402, EC 5.3.99.6). Catalysed by allene oxide cyclase: 117913924, 117931254.
4) (9S,13S,15Z)-12-Oxophyto-10,15-dienoate <=> (9S,13S,15Z)-12-Oxo-10,11-dihydrophyto-15-enoate. (9S,13S,15Z)-12-Oxo-10,11-dihydrophyto-15-enoate + NADP+ <=> (9S,13S,15Z)-12-Oxophyto-10,15-dienoate + NADPH + H+ (R03401, EC 1.3.1.42). Catalysed by 12-oxophytodienoic acid reductase: 117906203, 117906948, 117906954, 117906955, 117906956, 117906957, 117906958, 117906959, 117907087, 117907088, 117925280.
5) (9S,13S,15Z)-12-Oxo-10,11-dihydrophyto-15-enoate <=> OPC8-CoA. ATP + (9S,13S,15Z)-12-Oxo-10,11-dihydrophyto-15-enoate + CoA <=> AMP + Diphosphate + OPC8-CoA (R07887, EC 6.2.1.-). Catalysed by OPC-8:0 CoA ligase 1: 117907747, 117907748, 117907749, 117928428.
6) OPC8-CoA <=> trans-2-Enoyl-OPC8-CoA. OPC8-CoA + FAD <=> trans-2-Enoyl-OPC8-CoA + FADH2 (R07888, EC 1.3.3.6). Catalysed by acyl-CoA oxidase: 117917156, 117918015, 117920321, 117926518.
7) trans-2-Enoyl-OPC8-CoA <=> 3-Oxo-OPC8-CoA. 3-Hydroxy-OPC8-CoA <=> trans-2-Enoyl-OPC8-CoA + H2O (R07889, EC 4.2.1.17). Catalysed by enoyl-CoA hydratase/3-hydroxyacyl-CoA dehydrogenase: 117914103, 117925260. Alternatively: 3-Hydroxy-OPC8-CoA + NAD+ <=> 3-Oxo-OPC8-CoA + NADH + H+ (R07890, EC 1.1.1.211, 1.1.1.35). Catalysed by enoyl-CoA hydratase/3-hydroxyacyl-CoA dehydrogenase: 117914103, 117925260.
8) 3-Oxo-OPC8-CoA <=> OPC6-CoA. OPC6-CoA + Acetyl-CoA <=> CoA + 3-Oxo-OPC8-CoA (R07891, EC 2.3.1.16). Catalysed by acetyl-CoA acyltransferase 1: 117914674, 117919347.
9) OPC6-CoA <=> trans-2-Enoyl-OPC6-CoA. OPC6-CoA + FAD <=> trans-2-Enoyl-OPC6-CoA + FADH2 (R07892, EC 1.3.3.6). Catalysed by acyl-CoA oxidase: 117917156, 117918015, 117920321, 117926518.
10) trans-2-Enoyl-OPC6-CoA <=> 3-Oxo-OPC6-CoA. 3-Hydroxy-OPC6-CoA <=> trans-2-Enoyl-OPC6-CoA + H2O (R07893, EC 4.2.1.17). Catalysed by enoyl-CoA hydratase/3-hydroxyacyl-CoA dehydrogenase: 117914103, 117925260. Alternatively: 3-Hydroxy-OPC6-CoA + NAD+ <=> 3-Oxo-OPC6-CoA + NADH + H+ (R07894, EC 1.1.1.211, 1.1.1.35). Catalysed by enoyl-CoA hydratase/3-hydroxyacyl-CoA dehydrogenase: 117914103, 117925260.
11) 3-Oxo-OPC6-CoA <=> OPC4-CoA. OPC4-CoA + Acetyl-CoA <=> CoA + 3-Oxo-OPC6-CoA (R07895, EC 2.3.1.16). Catalysed by acetyl-CoA acyltransferase 1: 117914674, 117919347.
12) OPC4-CoA <=> trans-2-Enoyl-OPC4-CoA. OPC4-CoA + FAD <=> trans-2-Enoyl-OPC4-CoA + FADH2 (R07896, EC 1.3.3.6). Catalysed by acyl-CoA oxidase: 117917156, 117918015, 117920321, 117926518.
13) trans-2-Enoyl-OPC4-CoA <=> 3-Oxo-OPC4-CoA. 3-Hydroxy-OPC4-CoA <=> trans-2-Enoyl-OPC4-CoA + H2O (R07897, EC 4.2.1.17). Catalysed by enoyl-CoA hydratase/3-hydroxyacyl-CoA dehydrogenase: 117914103, 117925260. Alternatively: 3-Hydroxy-OPC4-CoA + NAD+ <=> 3-Oxo-OPC4-CoA + NADH + H+ (R07898, EC 1.1.1.211, 1.1.1.35). Catalysed by enoyl-CoA hydratase/3-hydroxyacyl-CoA dehydrogenase: 117914103, 117925260.
14) 3-Oxo-OPC4-CoA <=> (+)-7-Isojasmonic acid CoA. (+)-7-Isojasmonic acid CoA + Acetyl-CoA <=> CoA + 3-Oxo-OPC4-CoA (R07899, EC 2.3.1.16). Catalysed by acetyl-CoA acyltransferase 1: 117914674, 117919347.
15) (+)-7-Isojasmonic acid CoA => (+)-7-Isojasmonic acid. Reaction R07902. No gene is listed for this step.

Monolignol biosynthesis, phenylalanine/tyrosine => monolignol (module M00039, complete in this genome):
1) L-Phenylalanine <=> trans-Cinnamate. L-Phenylalanine <=> trans-Cinnamate + Ammonia (R00697, EC 4.3.1.24). Catalysed by phenylalanine ammonia-lyase: 117915571, 117920417, 117925483, 117925495, 117928585, 117932190, 117932191, 117932192, 117932448, 117933071, 117933074, 117933075, 117933076.
2) trans-Cinnamate <=> 4-Coumarate. trans-Cinnamate + [Reduced NADPH---hemoprotein reductase] + Oxygen <=> 4-Coumarate + [Oxidized NADPH---hemoprotein reductase] + H2O (R02253, EC 1.14.14.91). Catalysed by trans-cinnamate 4-monooxygenase: 117916090, 117924864, 117925208.
3) New starting compound: L-Tyrosine <=> 4-Coumarate. Reaction R00737. No gene is listed for this step.
4) 4-Coumarate <=> p-Coumaroyl-CoA. ATP + 4-Coumarate + CoA <=> AMP + Diphosphate + p-Coumaroyl-CoA (R01616, EC 6.2.1.12). Catalysed by 4-coumarate--CoA ligase: 117904859, 117911101, 117916231, 117923562, 117924705, 117925178, 117928869, 117929742, 117933552.
5) p-Coumaroyl-CoA <=> 4-Hydroxycinnamyl aldehyde. 4-Hydroxycinnamyl aldehyde + CoA + NADP+ <=> p-Coumaroyl-CoA + NADPH + H+ (R01615, EC 1.2.1.44). Catalysed by cinnamoyl-CoA reductase: 117909884, 117916146, 117916147, 117922518, 117927577, 117927858, 117928102, 117928713, 117928714.
6) 4-Hydroxycinnamyl aldehyde <=> 4-Coumaryl alcohol. 4-Hydroxycinnamyl aldehyde + NADPH + H+ <=> 4-Coumaryl alcohol + NADP+ (R07437, EC 1.1.1.195). Catalysed by cinnamyl-alcohol dehydrogenase: 117906110, 117906327, 117911725, 117911985, 117911986, 117917333, 117918941, 117918989, 117931193, 117931206; cinnamyl-alcohol dehydrogenase: 117922916.
7) From the product of step 4: p-Coumaroyl-CoA <=> 4-Coumaroylshikimate. p-Coumaroyl-CoA + Shikimate <=> CoA + 4-Coumaroylshikimate (R02416, EC 2.3.1.133). Catalysed by shikimate O-hydroxycinnamoyltransferase: 117909846, 117922314, 117924444, 117924570, 117924752, 117924899, 117925181, 117925580.
8) 4-Coumaroylshikimate <=> 5-O-Caffeoylshikimic acid. 4-Coumaroylshikimate + [Reduced NADPH---hemoprotein reductase] + Oxygen <=> 5-O-Caffeoylshikimic acid + [Oxidized NADPH---hemoprotein reductase] + H2O (R06582, EC 1.14.14.96). Catalysed by 5-O-(4-coumaroyl)-D-quinate 3'-monooxygenase: 117920828.
9) 5-O-Caffeoylshikimic acid <=> Caffeoyl-CoA. 5-O-Caffeoylshikimic acid + CoA <=> Caffeoyl-CoA + Shikimate (R07433, EC 2.3.1.133). Catalysed by shikimate O-hydroxycinnamoyltransferase: 117909846, 117922314, 117924444, 117924570, 117924752, 117924899, 117925181, 117925580.
10) Caffeoyl-CoA <=> Feruloyl-CoA. S-Adenosyl-L-methionine + Caffeoyl-CoA <=> S-Adenosyl-L-homocysteine + Feruloyl-CoA (R01942, EC 2.1.1.104). Catalysed by caffeoyl-CoA O-methyltransferase: 117909966, 117917531, 117924540, 117924623, 117924816, 117924905, 117927091.
11) Feruloyl-CoA <=> Coniferyl aldehyde. Coniferyl aldehyde + CoA + NADP+ <=> Feruloyl-CoA + NADPH + H+ (R02193, EC 1.2.1.44). Catalysed by cinnamoyl-CoA reductase: 117909884, 117916146, 117916147, 117922518, 117927577, 117927858, 117928102, 117928713, 117928714.
12) Coniferyl aldehyde <=> Coniferyl alcohol. Coniferyl alcohol + NADP+ <=> Coniferyl aldehyde + NADPH + H+ (R02593, EC 1.1.1.195). Catalysed by cinnamyl-alcohol dehydrogenase: 117906110, 117906327, 117911725, 117911985, 117911986, 117917333, 117918941, 117918989, 117931193, 117931206; cinnamyl-alcohol dehydrogenase: 117922916.
13) From the product of step 11: Coniferyl aldehyde <=> 5-Hydroxyconiferaldehyde. Coniferyl aldehyde + NADPH + H+ + Oxygen <=> 5-Hydroxyconiferaldehyde + NADP+ + H2O (R06572, EC 1.14.13.-). Catalysed by ferulate-5-hydroxylase: 117910848, 117910878, 117912502.
14) 5-Hydroxyconiferaldehyde <=> Sinapoyl aldehyde. 5-Hydroxyconiferaldehyde + S-Adenosyl-L-methionine <=> Sinapoyl aldehyde + S-Adenosyl-L-homocysteine (R06576, EC 2.1.1.68). Catalysed by caffeic acid 3-O-methyltransferase / acetylserotonin O-methyltransferase / flavone 3'-O-methyltransferase: 117905577, 117905995, 117906164, 117928551, 117931761, 117931763, 117931793, 117932682, 117932824, 117934093, 117934121.
15) Sinapoyl aldehyde <=> Sinapyl alcohol. Sinapyl alcohol + NADP+ <=> Sinapoyl aldehyde + NADPH + H+ (R03918, EC 1.1.1.195). Catalysed by cinnamyl-alcohol dehydrogenase: 117906110, 117906327, 117911725, 117911985, 117911986, 117917333, 117918941, 117918989, 117931193, 117931206; cinnamyl-alcohol dehydrogenase: 117922916.

Tocopherol/tocotorienol biosynthesis, homogentisate + phytyl/geranylgeranyl-PP => tocopherol/tocotorienol (module M00112, complete in this genome):
1) Phytyl diphosphate + Homogentisate <=> 2-Methyl-6-phytylquinol. Phytyl diphosphate + Homogentisate <=> 2-Methyl-6-phytylquinol + Diphosphate + CO2 (R07500, EC 2.5.1.115). Catalysed by homogentisate phytyltransferase / homogentisate geranylgeranyltransferase: 117913606, 117925549.
2) 2-Methyl-6-phytylquinol <=> 2,3-Dimethyl-5-phytylquinol. 2-Methyl-6-phytylquinol + S-Adenosyl-L-methionine <=> 2,3-Dimethyl-5-phytylquinol + S-Adenosyl-L-homocysteine (R07501, EC 2.1.1.295). Catalysed by MPBQ/MSBQ methyltransferase: 117914735, 117918894.
3) 2,3-Dimethyl-5-phytylquinol <=> gamma-Tocopherol (R07502, EC 5.5.1.24). Catalysed by tocopherol cyclase: 117912811.
4) gamma-Tocopherol <=> alpha-Tocopherol. S-Adenosyl-L-methionine + gamma-Tocopherol <=> S-Adenosyl-L-homocysteine + alpha-Tocopherol (R07236, EC 2.1.1.95). Catalysed by tocopherol O-methyltransferase: 117931601, 117932870.
5) From the product of step 1: 2-Methyl-6-phytylquinol <=> delta-Tocopherol (R07503, EC 5.5.1.24). Catalysed by tocopherol cyclase: 117912811.
6) delta-Tocopherol <=> beta-Tocopherol. delta-Tocopherol + S-Adenosyl-L-methionine <=> beta-Tocopherol + S-Adenosyl-L-homocysteine (R07504, EC 2.1.1.95). Catalysed by tocopherol O-methyltransferase: 117931601, 117932870.
7) From the substrate of step 1: Geranylgeranyl diphosphate + Homogentisate <=> 6-Geranylgeranyl-2-methylbenzene-1,4-diol. Geranylgeranyl diphosphate + Homogentisate <=> Diphosphate + 6-Geranylgeranyl-2-methylbenzene-1,4-diol + CO2 (R10708, EC 2.5.1.116). Catalysed by homogentisate phytyltransferase / homogentisate geranylgeranyltransferase: 117913606, 117925549.
8) 6-Geranylgeranyl-2-methylbenzene-1,4-diol <=> 6-Geranylgeranyl-2,3-dimethylbenzene-1,4-diol. S-Adenosyl-L-methionine + 6-Geranylgeranyl-2-methylbenzene-1,4-diol <=> S-Adenosyl-L-homocysteine + 6-Geranylgeranyl-2,3-dimethylbenzene-1,4-diol (R10710, EC 2.1.1.295). Catalysed by MPBQ/MSBQ methyltransferase: 117914735, 117918894.
9) 6-Geranylgeranyl-2,3-dimethylbenzene-1,4-diol <=> gamma-Tocotrienol. gamma-Tocotrienol <=> 6-Geranylgeranyl-2,3-dimethylbenzene-1,4-diol (R10624, EC 5.5.1.24). Catalysed by tocopherol cyclase: 117912811.
10) gamma-Tocotrienol <=> alpha-Tocotrienol. S-Adenosyl-L-methionine + gamma-Tocotrienol <=> S-Adenosyl-L-homocysteine + alpha-Tocotrienol (R10491, EC 2.1.1.95). Catalysed by tocopherol O-methyltransferase: 117931601, 117932870.
11) From the product of step 7: 6-Geranylgeranyl-2-methylbenzene-1,4-diol <=> delta-Tocotrienol. delta-Tocotrienol <=> 6-Geranylgeranyl-2-methylbenzene-1,4-diol (R10623, EC 5.5.1.24). Catalysed by tocopherol cyclase: 117912811.
12) delta-Tocotrienol <=> beta-Tocotrienol. S-Adenosyl-L-methionine + delta-Tocotrienol <=> S-Adenosyl-L-homocysteine + beta-Tocotrienol (R10492, EC 2.1.1.95). Catalysed by tocopherol O-methyltransferase: 117931601, 117932870.

Lycopene biosynthesis, geranylgeranyl-PP => lycopene (module M00097, complete in this genome):
1) Geranylgeranyl diphosphate <=> Prephytoene diphosphate. 2 Geranylgeranyl diphosphate <=> Diphosphate + Prephytoene diphosphate (R02065, EC 2.5.1.32). Catalysed by 15-cis-phytoene synthase: 117913061, 117916606, 117927314.
2) Prephytoene diphosphate <=> 15-cis-Phytoene. Prephytoene diphosphate <=> Diphosphate + 15-cis-Phytoene (R04218, EC 2.5.1.32). Catalysed by 15-cis-phytoene synthase: 117913061, 117916606, 117927314.
3) 15-cis-Phytoene <=> 15,9'-dicis-Phytofluene. 15-cis-Phytoene + Plastoquinone <=> 15,9'-dicis-Phytofluene + Plastoquinol (R09653, EC 1.3.5.5). Catalysed by 15-cis-phytoene desaturase: 117922015.
4) 15,9'-dicis-Phytofluene <=> 9,15,9'-tricis-zeta-Carotene. 15,9'-dicis-Phytofluene + Plastoquinone <=> 9,15,9'-tricis-zeta-Carotene + Plastoquinol (R09654, EC 1.3.5.5). Catalysed by 15-cis-phytoene desaturase: 117922015.
5) 9,15,9'-tricis-zeta-Carotene <=> 9,9'-dicis-zeta-Carotene (R09655, EC 5.2.1.12). Catalysed by zeta-carotene isomerase: 117913886, 117913929.
6) 9,9'-dicis-zeta-Carotene <=> 7,9,9'-tricis-Neurosporene. 9,9'-dicis-zeta-Carotene + Quinone <=> 7,9,9'-tricis-Neurosporene + Hydroquinone (R09656, EC 1.3.5.6). Catalysed by zeta-carotene desaturase: 117930372.
7) 7,9,9'-tricis-Neurosporene <=> 7,9,7',9'-tetracis-Lycopene. 7,9,9'-tricis-Neurosporene + Quinone <=> 7,9,7',9'-tetracis-Lycopene + Hydroquinone (R09658, EC 1.3.5.6). Catalysed by zeta-carotene desaturase: 117930372.
8) 7,9,7',9'-tetracis-Lycopene <=> Lycopene (R07512, EC 5.2.1.13). Catalysed by prolycopene isomerase: 117920906.
9) From the product of step 2: 15-cis-Phytoene <=> all-trans-Phytofluene. Reaction R09692. No gene is listed for this step.
10) all-trans-Phytofluene <=> all-trans-zeta-Carotene. all-trans-Phytofluene + Acceptor <=> all-trans-zeta-Carotene + Reduced acceptor (R04787, EC 1.3.5.5). Catalysed by 15-cis-phytoene desaturase: 117922015.
11) all-trans-zeta-Carotene <=> all-trans-Neurosporene. all-trans-zeta-Carotene + Reduced acceptor + Oxygen <=> all-trans-Neurosporene + 2 H2O + Acceptor (R04798, EC 1.3.5.6). Catalysed by zeta-carotene desaturase: 117930372.
12) all-trans-Neurosporene <=> Lycopene. all-trans-Neurosporene + Reduced acceptor + Oxygen <=> Lycopene + Acceptor + 2 H2O (R04800, EC 1.3.5.6). Catalysed by zeta-carotene desaturase: 117930372.

Photorespiration (module M00532, complete in this genome):
1) D-Ribulose 1,5-bisphosphate <=> 2-Phosphoglycolate + 3-Phospho-D-glycerate. D-Ribulose 1,5-bisphosphate + Oxygen <=> 3-Phospho-D-glycerate + 2-Phosphoglycolate (R03140, EC 4.1.1.39). Catalysed by ribulose-bisphosphate carboxylase large chain: 117914327, rbcL (38346177); ribulose-bisphosphate carboxylase small chain: 117904441, 117925607.
2) 2-Phosphoglycolate <=> Glycolate. 2-Phosphoglycolate + H2O <=> Glycolate + Orthophosphate (R01334, EC 3.1.3.18). Catalysed by phosphoglycolate phosphatase: 117918807, 117924063.
3) Glycolate + Oxygen <=> Glyoxylate + Hydrogen peroxide (R00475, EC 1.1.3.15). Catalysed by (S)-2-hydroxy-acid oxidase: 117921991, 117921992, 117924142, 117925627, 117934186.
4) Hydrogen peroxide <=> Oxygen. 2 Hydrogen peroxide <=> Oxygen + 2 H2O (R00009, EC 1.11.1.6). Catalysed by catalase: 117906841, 117912453.
5) From the product of step 3: Glyoxylate + L-Glutamate <=> 2-Oxoglutarate + Glycine. Glycine + 2-Oxoglutarate <=> Glyoxylate + L-Glutamate (R00372, EC 2.6.1.4, 2.6.1.44). Catalysed by alanine-glyoxylate transaminase / (R)-3-amino-2-methylpropionate-pyruvate transaminase: 117916925, 117919030, 117919662; alanine-glyoxylate transaminase / serine-glyoxylate transaminase / serine-pyruvate transaminase: 117916508; glutamate--glyoxylate aminotransferase: 117913055.
* Alternative to step 5: Glyoxylate => Glycine. L-Alanine + Glyoxylate <=> Pyruvate + Glycine (R00369, EC 2.6.1.44). Catalysed by alanine-glyoxylate transaminase / (R)-3-amino-2-methylpropionate-pyruvate transaminase: 117916925, 117919030, 117919662; alanine-glyoxylate transaminase / serine-glyoxylate transaminase / serine-pyruvate transaminase: 117916508; glutamate--glyoxylate aminotransferase: 117913055.
6) Glycine <=> L-Serine. 5,10-Methylenetetrahydrofolate + Glycine + H2O <=> Tetrahydrofolate + L-Serine (R00945, EC 2.1.2.1). Catalysed by glycine hydroxymethyltransferase: 117906511, 117906787, 117913437, 117914617, 117918841, 117926711.
7) L-Serine + Glyoxylate <=> Hydroxypyruvate + Glycine (R00588, EC 2.6.1.45). Catalysed by alanine-glyoxylate transaminase / serine-glyoxylate transaminase / serine-pyruvate transaminase: 117916508.
8) Hydroxypyruvate <=> D-Glycerate. D-Glycerate + NAD+ <=> Hydroxypyruvate + NADH + H+ (R01388, EC 1.1.1.29, 1.1.1.81). Catalysed by glycerate dehydrogenase: 117911924; glyoxylate/hydroxypyruvate reductase: 117904928, 117904937, 117922490, 117932819. Alternatively: D-Glycerate + NADP+ <=> Hydroxypyruvate + NADPH + H+ (R01392, EC 1.1.1.79, 1.1.1.81). Catalysed by glyoxylate/hydroxypyruvate reductase: 117904928, 117904937, 117922490, 117932819; glyoxylate/succinic semialdehyde reductase: 117919054, 117919102, 117921466.
9) D-Glycerate <=> 3-Phospho-D-glycerate. ATP + D-Glycerate <=> ADP + 3-Phospho-D-glycerate (R01514, EC 2.7.1.31). Catalysed by D-glycerate 3-kinase: 117922783.
10) From the product of step 7: Glycine <=> Ammonia. Glycine + Tetrahydrofolate + NAD+ <=> 5,10-Methylenetetrahydrofolate + Ammonia + CO2 + NADH + H+ (R01221, EC 1.4.1.27). Catalysed by glycine cleavage system P protein (glycine dehydrogenase): 117912556, 117925023; dihydrolipoyl dehydrogenase: 117914863, 117914956, 117929810; glycine cleavage system T protein (aminomethyltransferase): 117923984; glycine cleavage system H protein: 117906991, 117909074, 117927834.

Valine/isoleucine biosynthesis, pyruvate => valine / 2-oxobutanoate => isoleucine (module M00019, complete in this genome):
1) Pyruvate <=> (S)-2-Acetolactate. (S)-2-Acetolactate + CO2 <=> 2 Pyruvate (R00226, EC 2.2.1.6). Catalysed by acetolactate synthase I/II/III large subunit: 117905184, 117930738, 117933282; acetolactate synthase I/III small subunit: 117914636, 117917456.
2) (S)-2-Acetolactate <=> 3-Hydroxy-3-methyl-2-oxobutanoic acid (R05071, EC 1.1.1.86). Catalysed by ketol-acid reductoisomerase: 117926726.
3) 3-Hydroxy-3-methyl-2-oxobutanoic acid <=> (R)-2,3-Dihydroxy-3-methylbutanoate. (R)-2,3-Dihydroxy-3-methylbutanoate + NADP+ <=> 3-Hydroxy-3-methyl-2-oxobutanoic acid + NADPH + H+ (R04440, EC 1.1.1.86). Catalysed by ketol-acid reductoisomerase: 117926726.
* Alternative to steps 2-3: (S)-2-Acetolactate => (R)-2,3-Dihydroxy-3-methylbutanoate. (R)-2,3-Dihydroxy-3-methylbutanoate + NADP+ <=> (S)-2-Acetolactate + NADPH + H+ (R04439, EC 1.1.1.86). Catalysed by ketol-acid reductoisomerase: 117926726.
4) (R)-2,3-Dihydroxy-3-methylbutanoate <=> 3-Methyl-2-oxobutanoic acid. (R)-2,3-Dihydroxy-3-methylbutanoate <=> 3-Methyl-2-oxobutanoic acid + H2O (R04441, EC 4.2.1.9). Catalysed by dihydroxy-acid dehydratase: 117914519.
5) 3-Methyl-2-oxobutanoic acid <=> L-Valine. L-Valine + 2-Oxoglutarate <=> 3-Methyl-2-oxobutanoic acid + L-Glutamate (R01214, EC 2.6.1.42). Catalysed by branched-chain amino acid aminotransferase: 117907405, 117907781, 117918734.
6) New starting compound: 2-Oxobutanoate <=> (S)-2-Aceto-2-hydroxybutanoate. Pyruvate + 2-Oxobutanoate <=> (S)-2-Aceto-2-hydroxybutanoate + CO2 (R08648, EC 2.2.1.6). Catalysed by acetolactate synthase I/II/III large subunit: 117905184, 117930738, 117933282; acetolactate synthase I/III small subunit: 117914636, 117917456.
7) (S)-2-Aceto-2-hydroxybutanoate <=> (R)-3-Hydroxy-3-methyl-2-oxopentanoate (R05069, EC 1.1.1.86). Catalysed by ketol-acid reductoisomerase: 117926726.
8) (R)-3-Hydroxy-3-methyl-2-oxopentanoate <=> (R)-2,3-Dihydroxy-3-methylpentanoate. (R)-2,3-Dihydroxy-3-methylpentanoate + NADP+ <=> (R)-3-Hydroxy-3-methyl-2-oxopentanoate + NADPH + H+ (R05068, EC 1.1.1.86). Catalysed by ketol-acid reductoisomerase: 117926726.
9) (R)-2,3-Dihydroxy-3-methylpentanoate <=> (S)-3-Methyl-2-oxopentanoic acid. (R)-2,3-Dihydroxy-3-methylpentanoate <=> (S)-3-Methyl-2-oxopentanoic acid + H2O (R05070, EC 4.2.1.9). Catalysed by dihydroxy-acid dehydratase: 117914519.
10) (S)-3-Methyl-2-oxopentanoic acid <=> L-Isoleucine. L-Isoleucine + 2-Oxoglutarate <=> (S)-3-Methyl-2-oxopentanoic acid + L-Glutamate (R02199, EC 2.6.1.42). Catalysed by branched-chain amino acid aminotransferase: 117907405, 117907781, 117918734.

Histidine biosynthesis, PRPP => histidine (module M00026, complete in this genome):
1) 5-Phospho-alpha-D-ribose 1-diphosphate <=> 1-(5-Phospho-D-ribosyl)-ATP. 1-(5-Phospho-D-ribosyl)-ATP + Diphosphate <=> ATP + 5-Phospho-alpha-D-ribose 1-diphosphate (R01071, EC 2.4.2.17). Catalysed by ATP phosphoribosyltransferase: 117927139.
2) 1-(5-Phospho-D-ribosyl)-ATP <=> Phosphoribosyl-AMP. 1-(5-Phospho-D-ribosyl)-ATP + H2O <=> Phosphoribosyl-AMP + Diphosphate (R04035, EC 3.6.1.31). Catalysed by phosphoribosyl-AMP cyclohydrolase / phosphoribosyl-ATP pyrophosphohydrolase: 117931005.
3) Phosphoribosyl-AMP <=> 5-(5-Phospho-D-ribosylaminoformimino)-1-(5-phosphoribosyl)-imidazole-4-carboxamide. Phosphoribosyl-AMP + H2O <=> 5-(5-Phospho-D-ribosylaminoformimino)-1-(5-phosphoribosyl)-imidazole-4-carboxamide (R04037, EC 3.5.4.19). Catalysed by phosphoribosyl-AMP cyclohydrolase / phosphoribosyl-ATP pyrophosphohydrolase: 117931005.
4) 5-(5-Phospho-D-ribosylaminoformimino)-1-(5-phosphoribosyl)-imidazole-4-carboxamide <=> N-(5'-Phospho-D-1'-ribulosylformimino)-5-amino-1-(5''-phospho-D-ribosyl)-4-imidazolecarboxamide (R04640, EC 5.3.1.16). Catalysed by phosphoribosylformimino-5-aminoimidazole carboxamide ribotide isomerase: 117919562.
5) N-(5'-Phospho-D-1'-ribulosylformimino)-5-amino-1-(5''-phospho-D-ribosyl)-4-imidazolecarboxamide <=> D-erythro-1-(Imidazol-4-yl)glycerol 3-phosphate. N-(5'-Phospho-D-1'-ribulosylformimino)-5-amino-1-(5''-phospho-D-ribosyl)-4-imidazolecarboxamide + L-Glutamine <=> D-erythro-1-(Imidazol-4-yl)glycerol 3-phosphate + 1-(5'-Phosphoribosyl)-5-amino-4-imidazolecarboxamide + L-Glutamate (R04558, EC 4.3.2.10). Catalysed by imidazole glycerol-phosphate synthase: 117909439.
6) D-erythro-1-(Imidazol-4-yl)glycerol 3-phosphate <=> 3-(Imidazol-4-yl)-2-oxopropyl phosphate. D-erythro-1-(Imidazol-4-yl)glycerol 3-phosphate <=> 3-(Imidazol-4-yl)-2-oxopropyl phosphate + H2O (R03457, EC 4.2.1.19). Catalysed by imidazoleglycerol-phosphate dehydratase: 117914302.
7) 3-(Imidazol-4-yl)-2-oxopropyl phosphate <=> L-Histidinol phosphate. L-Histidinol phosphate + 2-Oxoglutarate <=> 3-(Imidazol-4-yl)-2-oxopropyl phosphate + L-Glutamate (R03243, EC 2.6.1.9). Catalysed by histidinol-phosphate aminotransferase: 117907633, 117917095.
8) L-Histidinol phosphate <=> L-Histidinol. L-Histidinol phosphate + H2O <=> L-Histidinol + Orthophosphate (R03013, EC 3.1.3.15). Catalysed by inositol-phosphate phosphatase / L-galactose 1-phosphate phosphatase / histidinol-phosphatase: 117909421.
9) L-Histidinol <=> L-Histidinal. L-Histidinol + NAD+ <=> L-Histidinal + NADH + H+ (R03012, EC 1.1.1.23). Catalysed by histidinol dehydrogenase: 117907361, 117912649.
10) L-Histidinal <=> L-Histidine. L-Histidinal + H2O + NAD+ <=> L-Histidine + NADH + H+ (R01163, EC 1.1.1.23). Catalysed by histidinol dehydrogenase: 117907361, 117912649.

Heme biosynthesis, plants and bacteria, glutamate => heme (module M00121, complete in this genome):
1) L-Glutamate <=> L-Glutamyl-tRNA(Glu). tRNA(Glu) + L-Glutamate + ATP <=> L-Glutamyl-tRNA(Glu) + Diphosphate + AMP (R05578, EC 6.1.1.17). Catalysed by glutamyl-tRNA synthetase: 117911225, 117930248, 117930992.
2) L-Glutamyl-tRNA(Glu) <=> (S)-4-Amino-5-oxopentanoate. L-Glutamyl-tRNA(Glu) + NADPH + H+ <=> (S)-4-Amino-5-oxopentanoate + tRNA(Glu) + NADP+ (R04109, EC 1.2.1.70). Catalysed by glutamyl-tRNA reductase: 117907177, 117911793.
3) (S)-4-Amino-5-oxopentanoate <=> 5-Aminolevulinate. 5-Aminolevulinate <=> (S)-4-Amino-5-oxopentanoate (R02272, EC 5.4.3.8). Catalysed by glutamate-1-semialdehyde 2,1-aminomutase: 117904649.
4) 5-Aminolevulinate <=> Porphobilinogen. 2 5-Aminolevulinate <=> Porphobilinogen + 2 H2O (R00036, EC 4.2.1.24). Catalysed by porphobilinogen synthase: 117906532.
5) Porphobilinogen <=> Hydroxymethylbilane. 4 Porphobilinogen + H2O <=> Hydroxymethylbilane + 4 Ammonia (R00084, EC 2.5.1.61). Catalysed by hydroxymethylbilane synthase: 117912764.
6) Hydroxymethylbilane <=> Uroporphyrinogen III. Hydroxymethylbilane <=> Uroporphyrinogen III + H2O (R03165, EC 4.2.1.75). Catalysed by uroporphyrinogen-III synthase: 117906793.
7) Uroporphyrinogen III <=> Coproporphyrinogen III. Uroporphyrinogen III <=> Coproporphyrinogen III + 4 CO2 (R03197, EC 4.1.1.37). Catalysed by uroporphyrinogen decarboxylase: 117909269, 117929168.
8) Coproporphyrinogen III <=> Protoporphyrinogen IX. Coproporphyrinogen III + Oxygen <=> Protoporphyrinogen IX + 2 CO2 + 2 H2O (R03220, EC 1.3.3.3). Catalysed by coproporphyrinogen III oxidase: 117911362.
9) Protoporphyrinogen IX <=> Protoporphyrin. Protoporphyrinogen IX + 3 Oxygen <=> Protoporphyrin + 3 Hydrogen peroxide (R03222, EC 1.3.3.4). Catalysed by protoporphyrinogen/coproporphyrinogen III oxidase: 117919088, 117931278.
10) Protoporphyrin <=> Heme. Protoporphyrin + Fe2+ <=> Heme + 2 H+ (R00310, EC 4.98.1.1). Catalysed by protoporphyrin/coproporphyrin ferrochelatase: 117912849, 117918445.

Phylloquinone biosynthesis, chorismate (+ phytyl-PP) => phylloquinol (module M00932, complete in this genome):
1) Chorismate <=> Isochorismate (R01717, EC 5.4.4.2). Catalysed by menaquinone-specific isochorismate synthase: 117904864; isochorismate synthase / 2-succinyl-5-enolpyruvyl-6-hydroxy-3-cyclohexene-1-carboxylate synthase / 2-succinyl-6-hydroxy-2,4-cyclohexadiene-1-carboxylate synthase / o-succinylbenzoate synthase: 117913286.
2) Isochorismate <=> 2-Succinyl-5-enolpyruvyl-6-hydroxy-3-cyclohexene-1-carboxylate. Isochorismate + 2-Oxoglutarate <=> 2-Succinyl-5-enolpyruvyl-6-hydroxy-3-cyclohexene-1-carboxylate + CO2 (R08165, EC 2.2.1.9). Catalysed by isochorismate synthase / 2-succinyl-5-enolpyruvyl-6-hydroxy-3-cyclohexene-1-carboxylate synthase / 2-succinyl-6-hydroxy-2,4-cyclohexadiene-1-carboxylate synthase / o-succinylbenzoate synthase: 117913286.
3) 2-Succinyl-5-enolpyruvyl-6-hydroxy-3-cyclohexene-1-carboxylate <=> (1R,6R)-6-Hydroxy-2-succinylcyclohexa-2,4-diene-1-carboxylate. 2-Succinyl-5-enolpyruvyl-6-hydroxy-3-cyclohexene-1-carboxylate <=> (1R,6R)-6-Hydroxy-2-succinylcyclohexa-2,4-diene-1-carboxylate + Pyruvate (R08166, EC 4.2.99.20). Catalysed by isochorismate synthase / 2-succinyl-5-enolpyruvyl-6-hydroxy-3-cyclohexene-1-carboxylate synthase / 2-succinyl-6-hydroxy-2,4-cyclohexadiene-1-carboxylate synthase / o-succinylbenzoate synthase: 117913286.
4) (1R,6R)-6-Hydroxy-2-succinylcyclohexa-2,4-diene-1-carboxylate <=> 2-Succinylbenzoate. 2-Succinylbenzoate + H2O <=> (1R,6R)-6-Hydroxy-2-succinylcyclohexa-2,4-diene-1-carboxylate (R04031, EC 4.2.1.113). Catalysed by isochorismate synthase / 2-succinyl-5-enolpyruvyl-6-hydroxy-3-cyclohexene-1-carboxylate synthase / 2-succinyl-6-hydroxy-2,4-cyclohexadiene-1-carboxylate synthase / o-succinylbenzoate synthase: 117913286.
5) 2-Succinylbenzoate <=> 2-Succinylbenzoyl-CoA. ATP + 2-Succinylbenzoate + CoA <=> AMP + Diphosphate + 2-Succinylbenzoyl-CoA (R04030, EC 6.2.1.26). Catalysed by o-succinylbenzoate---CoA ligase: 117924099.
6) 2-Succinylbenzoyl-CoA <=> 1,4-Dihydroxy-2-naphthoyl-CoA. 2-Succinylbenzoyl-CoA <=> 1,4-Dihydroxy-2-naphthoyl-CoA + H2O (R07263, EC 4.1.3.36). Catalysed by naphthoate synthase: 117916252.
7) 1,4-Dihydroxy-2-naphthoyl-CoA <=> 1,4-Dihydroxy-2-naphthoate. 1,4-Dihydroxy-2-naphthoyl-CoA + H2O <=> 1,4-Dihydroxy-2-naphthoate + CoA (R07262, EC 3.1.2.28). Catalysed by 1,4-dihydroxy-2-naphthoyl-CoA hydrolase: 117915470.
8) 1,4-Dihydroxy-2-naphthoate => 2-Carboxy-1,4-naphthoquinone. Reaction R12254. No gene is listed for this step.
9) 2-Carboxy-1,4-naphthoquinone + Phytyl diphosphate <=> 2-Phytyl-1,4-naphthoquinone. Phytyl diphosphate + 2-Carboxy-1,4-naphthoquinone <=> 2-Phytyl-1,4-naphthoquinone + Diphosphate + CO2 (R12255, EC 2.5.1.130). Catalysed by 2-carboxy-1,4-naphthoquinone phytyltransferase: 117909265.
10) 2-Phytyl-1,4-naphthoquinone <=> Demethylphylloquinol. 2-Phytyl-1,4-naphthoquinone + NADPH + H+ <=> Demethylphylloquinol + NADP+ (R11061, EC 1.6.5.12). Catalysed by demethylphylloquinone reductase: 117918827.
11) Demethylphylloquinol <=> Phylloquinol. Demethylphylloquinol + S-Adenosyl-L-methionine <=> Phylloquinol + S-Adenosyl-L-homocysteine (R04994, EC 2.1.1.329). Catalysed by demethylphylloquinol methyltransferase: 117908152, 117908250.

Riboflavin biosynthesis, plants and bacteria, GTP => riboflavin/FMN/FAD (module M00125, complete in this genome):
1) GTP <=> 2,5-Diamino-6-(5-phospho-D-ribosylamino)pyrimidin-4(3H)-one. GTP + 4 H2O <=> Formate + 2,5-Diamino-6-(5-phospho-D-ribosylamino)pyrimidin-4(3H)-one + 2 Orthophosphate (R00425, EC 3.5.4.25). Catalysed by 3,4-dihydroxy 2-butanone 4-phosphate synthase / GTP cyclohydrolase II: 117911378, 117915875, 117918604.
2) 2,5-Diamino-6-(5-phospho-D-ribosylamino)pyrimidin-4(3H)-one <=> 5-Amino-6-(5'-phosphoribosylamino)uracil. 2,5-Diamino-6-(5-phospho-D-ribosylamino)pyrimidin-4(3H)-one + H2O <=> 5-Amino-6-(5'-phosphoribosylamino)uracil + Ammonia (R03459, EC 3.5.4.26). Catalysed by diaminohydroxyphosphoribosylaminopyrimidine deaminase / 5-amino-6-(5-phosphoribosylamino)uracil reductase: 117913697, 117932158.
3) 5-Amino-6-(5'-phosphoribosylamino)uracil <=> 5-Amino-6-(5'-phospho-D-ribitylamino)uracil. 5-Amino-6-(5'-phospho-D-ribitylamino)uracil + NADP+ <=> 5-Amino-6-(5'-phosphoribosylamino)uracil + NADPH + H+ (R03458, EC 1.1.1.193). Catalysed by diaminohydroxyphosphoribosylaminopyrimidine deaminase / 5-amino-6-(5-phosphoribosylamino)uracil reductase: 117913697, 117932158.
4) 5-Amino-6-(5'-phospho-D-ribitylamino)uracil <=> 5-Amino-6-(1-D-ribitylamino)uracil. 5-Amino-6-(5'-phospho-D-ribitylamino)uracil + H2O <=> 5-Amino-6-(1-D-ribitylamino)uracil + Orthophosphate (R07280, EC 3.1.3.104). Catalysed by FMN hydrolase / 5-amino-6-(5-phospho-D-ribitylamino)uracil phosphatase: 117912909; 5-amino-6-(5-phospho-D-ribitylamino)uracil phosphatase: 117933882.
5) New starting compound: D-Ribulose 5-phosphate <=> L-3,4-Dihydroxybutan-2-one 4-phosphate. D-Ribulose 5-phosphate <=> L-3,4-Dihydroxybutan-2-one 4-phosphate + Formate (R07281, EC 4.1.99.12). Catalysed by 3,4-dihydroxy 2-butanone 4-phosphate synthase / GTP cyclohydrolase II: 117911378, 117915875, 117918604.
6) 5-Amino-6-(1-D-ribitylamino)uracil + L-3,4-Dihydroxybutan-2-one 4-phosphate <=> 6,7-Dimethyl-8-(D-ribityl)lumazine. 5-Amino-6-(1-D-ribitylamino)uracil + L-3,4-Dihydroxybutan-2-one 4-phosphate <=> 6,7-Dimethyl-8-(D-ribityl)lumazine + 2 H2O + Orthophosphate (R04457, EC 2.5.1.78). Catalysed by 6,7-dimethyl-8-ribityllumazine synthase: 117915048.
7) 6,7-Dimethyl-8-(D-ribityl)lumazine <=> Riboflavin. 2 6,7-Dimethyl-8-(D-ribityl)lumazine <=> Riboflavin + 5-Amino-6-(1-D-ribitylamino)uracil (R00066, EC 2.5.1.9). Catalysed by riboflavin synthase: 117926189.
8) Riboflavin <=> FMN. ATP + Riboflavin <=> ADP + FMN (R00549, EC 2.7.1.26). Catalysed by riboflavin kinase / FMN hydrolase: 117924200, 117927266.
9) FMN <=> FAD. ATP + FMN <=> Diphosphate + FAD (R00161, EC 2.7.7.2). Catalysed by FAD synthetase: 117923391.

C5 isoprenoid biosynthesis, non-mevalonate pathway (module M00096, complete in this genome):
1) D-Glyceraldehyde 3-phosphate + Pyruvate <=> 1-Deoxy-D-xylulose 5-phosphate. Pyruvate + D-Glyceraldehyde 3-phosphate <=> 1-Deoxy-D-xylulose 5-phosphate + CO2 (R05636, EC 2.2.1.7). Catalysed by 1-deoxy-D-xylulose-5-phosphate synthase: 117913507, 117914961, 117917406, 117925298, 117925299, 117925629.
2) 1-Deoxy-D-xylulose 5-phosphate <=> 2-C-Methyl-D-erythritol 4-phosphate. 2-C-Methyl-D-erythritol 4-phosphate + NADP+ <=> 1-Deoxy-D-xylulose 5-phosphate + NADPH + H+ (R05688, EC 1.1.1.267). Catalysed by 1-deoxy-D-xylulose-5-phosphate reductoisomerase: 117904933, 117905066.
3) 2-C-Methyl-D-erythritol 4-phosphate <=> 4-(Cytidine 5'-diphospho)-2-C-methyl-D-erythritol. 2-C-Methyl-D-erythritol 4-phosphate + CTP <=> 4-(Cytidine 5'-diphospho)-2-C-methyl-D-erythritol + Diphosphate (R05633, EC 2.7.7.60). Catalysed by 2-C-methyl-D-erythritol 4-phosphate cytidylyltransferase: 117926138.
4) 4-(Cytidine 5'-diphospho)-2-C-methyl-D-erythritol <=> 2-Phospho-4-(cytidine 5'-diphospho)-2-C-methyl-D-erythritol. 4-(Cytidine 5'-diphospho)-2-C-methyl-D-erythritol + ATP <=> 2-Phospho-4-(cytidine 5'-diphospho)-2-C-methyl-D-erythritol + ADP (R05634, EC 2.7.1.148). Catalysed by 4-diphosphocytidyl-2-C-methyl-D-erythritol kinase: 117916071.
5) 2-Phospho-4-(cytidine 5'-diphospho)-2-C-methyl-D-erythritol <=> 2-C-Methyl-D-erythritol 2,4-cyclodiphosphate. 2-Phospho-4-(cytidine 5'-diphospho)-2-C-methyl-D-erythritol <=> 2-C-Methyl-D-erythritol 2,4-cyclodiphosphate + CMP (R05637, EC 4.6.1.12). Catalysed by 2-C-methyl-D-erythritol 2,4-cyclodiphosphate synthase: 117932334.
6) 2-C-Methyl-D-erythritol 2,4-cyclodiphosphate <=> 1-Hydroxy-2-methyl-2-butenyl 4-diphosphate. 2-C-Methyl-D-erythritol 2,4-cyclodiphosphate + 2 Reduced ferredoxin <=> 1-Hydroxy-2-methyl-2-butenyl 4-diphosphate + H2O + 2 Oxidized ferredoxin (R08689, EC 1.17.7.1). Catalysed by (E)-4-hydroxy-3-methylbut-2-enyl-diphosphate synthase: 117916393. Alternatively: 1-Hydroxy-2-methyl-2-butenyl 4-diphosphate + H2O + Oxidized flavodoxin <=> 2-C-Methyl-D-erythritol 2,4-cyclodiphosphate + Reduced flavodoxin (R10859, EC 1.17.7.3). Catalysed by (E)-4-hydroxy-3-methylbut-2-enyl-diphosphate synthase: 117916393.
7) 1-Hydroxy-2-methyl-2-butenyl 4-diphosphate <=> Isopentenyl diphosphate. 1-Hydroxy-2-methyl-2-butenyl 4-diphosphate + 2 Reduced ferredoxin + 2 H+ <=> Isopentenyl diphosphate + 2 Oxidized ferredoxin + H2O (R05884, EC 1.17.7.4). Catalysed by 4-hydroxy-3-methylbut-2-en-1-yl diphosphate reductase: 117911343.
8) Isopentenyl diphosphate <=> Dimethylallyl diphosphate (R01123, EC 5.3.3.2). Catalysed by isopentenyl-diphosphate Delta-isomerase: 117912728.

Lysine biosynthesis, DAP aminotransferase pathway, aspartate => lysine (module M00527, complete in this genome):
1) L-Aspartate <=> 4-Phospho-L-aspartate. ATP + L-Aspartate <=> ADP + 4-Phospho-L-aspartate (R00480, EC 2.7.2.4). Catalysed by aspartate kinase: 117919964, 117930862; bifunctional aspartokinase / homoserine dehydrogenase 1: 117906853, 117907174.
2) 4-Phospho-L-aspartate <=> L-Aspartate 4-semialdehyde. L-Aspartate 4-semialdehyde + Orthophosphate + NADP+ <=> 4-Phospho-L-aspartate + NADPH + H+ (R02291, EC 1.2.1.11). Catalysed by aspartate-semialdehyde dehydrogenase: 117924137.
3) L-Aspartate 4-semialdehyde <=> (2S,4S)-4-Hydroxy-2,3,4,5-tetrahydrodipicolinate. L-Aspartate 4-semialdehyde + Pyruvate <=> (2S,4S)-4-Hydroxy-2,3,4,5-tetrahydrodipicolinate + H2O (R10147, EC 4.3.3.7). Catalysed by 4-hydroxy-tetrahydrodipicolinate synthase: 117932363.
4) (2S,4S)-4-Hydroxy-2,3,4,5-tetrahydrodipicolinate <=> 2,3,4,5-Tetrahydrodipicolinate. 2,3,4,5-Tetrahydrodipicolinate + NAD+ + H2O <=> (2S,4S)-4-Hydroxy-2,3,4,5-tetrahydrodipicolinate + NADH + H+ (R04198, EC 1.17.1.8). Catalysed by 4-hydroxy-tetrahydrodipicolinate reductase: 117915118. Alternatively: 2,3,4,5-Tetrahydrodipicolinate + NADP+ + H2O <=> (2S,4S)-4-Hydroxy-2,3,4,5-tetrahydrodipicolinate + NADPH + H+ (R04199, EC 1.17.1.8). Catalysed by 4-hydroxy-tetrahydrodipicolinate reductase: 117915118.
5) 2,3,4,5-Tetrahydrodipicolinate <=> LL-2,6-Diaminoheptanedioate. LL-2,6-Diaminoheptanedioate + 2-Oxoglutarate <=> 2,3,4,5-Tetrahydrodipicolinate + L-Glutamate + H2O (R07613, EC 2.6.1.83). Catalysed by LL-diaminopimelate aminotransferase: 117905903, 117927080, 117929013.
6) LL-2,6-Diaminoheptanedioate <=> meso-2,6-Diaminoheptanedioate (R02735, EC 5.1.1.7). Catalysed by diaminopimelate epimerase: 117921144.
7) meso-2,6-Diaminoheptanedioate <=> L-Lysine. meso-2,6-Diaminoheptanedioate <=> L-Lysine + CO2 (R00451, EC 4.1.1.20). Catalysed by diaminopimelate decarboxylase: 117911498, 117921599.

Ascorbate biosynthesis, plants, fructose-6P => ascorbate (module M00114, complete in this genome):
1) D-Fructose 6-phosphate <=> D-Mannose 6-phosphate. D-Mannose 6-phosphate <=> D-Fructose 6-phosphate (R00772, EC 5.3.1.8). Catalysed by mannose-6-phosphate isomerase: 117931039.
2) D-Mannose 6-phosphate <=> D-Mannose 1-phosphate (R01818, EC 5.4.2.8). Catalysed by phosphomannomutase: 117932804.
3) D-Mannose 1-phosphate <=> GDP-mannose. GTP + D-Mannose 1-phosphate <=> Diphosphate + GDP-mannose (R00885, EC 2.7.7.13). Catalysed by mannose-1-phosphate guanylyltransferase: 117904469, 117928071, 117929603.
4) GDP-mannose <=> GDP-L-galactose (R00889, EC 5.1.3.18). Catalysed by GDP-D-mannose 3', 5'-epimerase: 117914766, 117931000.
5) GDP-L-galactose <=> beta-L-Galactose 1-phosphate. GDP-L-galactose + D-Mannose 1-phosphate <=> beta-L-Galactose 1-phosphate + GDP-mannose (R07678, EC 2.7.7.69). Catalysed by GDP-L-galactose phosphorylase: 117909227, 117923648, 117930996.
6) beta-L-Galactose 1-phosphate <=> L-Galactose. beta-L-Galactose 1-phosphate + H2O <=> L-Galactose + Orthophosphate (R07674, EC 3.1.3.93). Catalysed by inositol-phosphate phosphatase / L-galactose 1-phosphate phosphatase: 117923349; inositol-phosphate phosphatase / L-galactose 1-phosphate phosphatase / histidinol-phosphatase: 117909421.
7) L-Galactose <=> L-Galactono-1,4-lactone. L-Galactose + NAD+ <=> L-Galactono-1,4-lactone + NADH + H+ (R07675, EC 1.1.1.316). Catalysed by L-galactose dehydrogenase: 117911468.
8) L-Galactono-1,4-lactone <=> Ascorbate. L-Galactono-1,4-lactone + 2 Ferricytochrome c <=> Ascorbate + 2 Ferrocytochrome c + 2 H+ (R00640, EC 1.3.2.3). Catalysed by L-galactono-1,4-lactone dehydrogenase: 117921229.
